One subsystem of AGORA2 Escherichia coli FDA505, a genome-scale metabolic model of Escherichia coli FDA505, version 2.01: 17 reactions and 25 genes.

- 5-amino-1-(5-phospho-D-ribosyl)imidazole-4-carboxylate + H+ → 5-amino-1-(5-phospho-D-ribosyl)imidazole + CO2 in the cytosol. 5aizc decarboxylase (EC 4.1.1.21), encoded by (ECFDA505_RS21830 and ECFDA505_RS21825) or ECFDA505_RS21830 or ECFDA505_RS21825.
- 5-Hydroxyisourate + H2O ⇌ 5-Hydroxy-2-oxo-4-ureido-2,5-dihydro-1H-imidazole-5-carboxylate + H+ in the cytosol. 5-Hydroxyisourate amidohydrolase, encoded by ECFDA505_RS18100 or WP_000126564.1.
- Adenosine + H2O + H+ → Inosine + Ammonium in the cytosol. Adenosine Deaminase (EC 3.5.4.4), encoded by WP_000567512.1 or ECFDA505_RS14475.
- Inosine + phosphate ⇌ Hypoxanthine + alpha-D-Ribose 1-phosphate in the cytosol. Purine-Nucleoside Phosphorylase (Inosine) (EC 2.4.2.1, 2.4.2.15), encoded by ECFDA505_RS00275 or WP_000224877.1.
- Deoxyinosine + phosphate ⇌ 2-Deoxy-D-ribose 1-phosphate + Hypoxanthine in the cytosol. Purine-Nucleoside Phosphorylase (Deoxyinosine) (EC 2.4.2.1, 2.4.2.4), encoded by ECFDA505_RS00275 or WP_000224877.1.
- 2-deoxyadenosine + phosphate ⇌ 2-Deoxy-D-ribose 1-phosphate + Adenine in the cytosol. Purine-Nucleoside Phosphorylase (Deoxyadenosine) (EC 2.4.2.1), encoded by ECFDA505_RS00275 or WP_000224877.1.
- Deoxyguanosine + phosphate ⇌ 2-Deoxy-D-ribose 1-phosphate + Guanine in the cytosol. Purine-Nucleoside Phosphorylase (Deoxyguanosine) (EC 2.4.2.1, 2.4.2.4), encoded by ECFDA505_RS00275 or WP_000224877.1.
- Guanine + H2O + H+ → Ammonium + Xanthine in the cytosol. Guanine Deaminase (EC 3.5.4.3), encoded by (ECFDA505_RS07880 or WP_010917852.1) or (WP_000567512.1 or ECFDA505_RS14475).
- Diphosphate + Xanthosine 5-phosphate ⇌ 5-Phospho-alpha-D-ribose 1-diphosphate + Xanthine in the cytosol. Xanthine phosphoribosyltransferase, reversible (EC 2.4.2.22, 2.4.2.8), encoded by ECFDA505_RS23950 or ECFDA505_RS23270 or WP_001291990.1.
- H2O + NAD+ + Xanthine → H+ + NADH + Urate in the cytosol. Xanthine:NAD+ Oxidoreductase (EC 1.17.1.4), encoded by ECFDA505_RS23080 or (ECFDA505_RS07955 and ECFDA505_RS07950 and ECFDA505_RS07960).
- Guanosine + phosphate ⇌ Guanine + alpha-D-Ribose 1-phosphate in the cytosol. Purine-Nucleoside Phosphorylase (Guanosine) (EC 2.4.2.1, 2.4.2.15), encoded by ECFDA505_RS00275 or WP_000224877.1.
- Nebularine + phosphate ⇌ Purine + alpha-D-Ribose 1-phosphate in the cytosol. Purine nucleoside:orthophosphate ribosyltransferase, encoded by WP_000224877.1.
- Adenosine + H2O → Adenine + D-ribose in the cytosol. adenosine hydrolase (EC 3.2.2.8), encoded by ECFDA505_RS11435 or ECFDA505_RS24415.
- Allantoin + H2O → allantoate + H+ in the cytosol. allantoinase (EC 3.5.2.5), encoded by ECFDA505_RS31780 or WP_000006883.1 or WP_000263694.1 or ECFDA505_RS0125250.
- H2O + IMP → Inosine + phosphate in the cytosol. 5-Nucleotidase (IMP) (EC 3.1.3.5, 3.1.3.99), encoded by ECFDA505_RS22055.
- NAD+ + (-)-Ureidoglycolate → H+ + NADH + Oxalureate in the cytosol. ureidoglycolate dehydrogenase (EC 1.1.1.154), encoded by ECFDA505_RS21855 or ECFDA505_RS21855.
- NADP+ + (-)-Ureidoglycolate ⇌ H+ + NADPH + Oxalureate in the cytosol. (S)-urdglyc[c]:nad[c]P+ oxidoreductase (EC 1.1.1.154), encoded by ECFDA505_RS21855 or ECFDA505_RS21855.

Subsystem: Purine catabolism